One subsystem of EMBL GEMs Colibacter massiliensis Marseille P2911, a genome-scale metabolic model of Colibacter massiliensis Marseille P2911: 22 reactions and 5 genes.
The model file names no subsystems; reactions are grouped by the subsystem or pathway that their identifiers have in BiGG, VMH, KEGG or MetaCyc, so a group may be only a fragment of its pathway.

- D-Alanyl-D-alanine + H2O -> 2 D-Alanine in the periplasm. D alanine D alanine dipeptidase (EC 3.4.13.22), no gene assigned.
- H2O + Three disacharide linked murein units (tetrapeptide crosslinked tetrapeptide (A2pm->D-ala) & tetrapeptide corsslinked tetrapeptide (A2pm->D-ala)) (middle of chain) -> Three disacharide linked murein units (tetrapeptide crosslinked tetrapeptide (A2pm->D-ala), one uncrosslinked tetrapaptide) (middle of chain) in the periplasm. Murein D,D-endopeptidase (murein4px4px4p) (periplasm), no gene assigned.
- Three disacharide linked murein units (tetrapeptide crosslinked tetrapeptide (A2pm->D-ala), one uncrosslinked tetrapaptide) (middle of chain) -> N-Acetyl-D-glucosamine(anhydrous)N-Acetylmuramyl-tetrapeptide + Two disacharide linked murein units, tetrapeptide corsslinked tetrapeptide (A2pm->D-ala) (middle of chain) in the periplasm. Murein lytic transglycosylase (murein4px4p4p) (periplasm), encoded by WP_075572663.1.
- N-Acetyl-D-glucosamine(anhydrous)N-Acetylmuramyl-tetrapeptide [periplasm] + H+ [periplasm] -> N-Acetyl-D-glucosamine(anhydrous)N-Acetylmuramyl-tetrapeptide [cytosol] + H+ [cytosol]. GlcNAc-anhMurNAc tetrapeptide transport in via proton symport (periplasm), no gene assigned.
- N-Acetyl-D-glucosamine(anhydrous)N-Acetylmuramyl-tetrapeptide + H2O -> L-alanine-D-glutamate-meso-2,6-diaminoheptanedioate-D-alanine + N-Acetyl-D-glucosamine(anhydrous)N-Acetylmuramic acid in the cytosol. N-Acetyl-D-glucosamine(anhydrous)N-Acetylmuramyl-tetrapeptide amidase, encoded by WP_075573397.1.
- L-alanine-D-glutamate-meso-2,6-diaminoheptanedioate-D-alanine + H2O -> L-alanine-D-glutamate-meso-2,6-diaminoheptanedioate + D-Alanine in the cytosol. Tetrapeptide L,D-carboxypeptidase, no gene assigned.
- L-alanine-D-glutamate-meso-2,6-diaminoheptanedioate + ATP + UDP-N-acetylmuramate -> ADP + H+ + Phosphate + UDP-N-acetylmuramoyl-L-alanyl-D-gamma-glutamyl-meso-2,6-diaminopimelate in the cytosol. UDP-N-acetylmuramate:L-alanyl-gamma-D-glutamyl-meso-diaminopimelate ligase, no gene assigned.
- N-Acetyl-D-glucosamine(anhydrous)N-Acetylmuramic acid + H2O -> N-Acetyl-D-glucosamine + 1,6-anhydrous-N-Acetylmuramate in the cytosol. N-Acetyl-D-glucosamine(anhydrous)N-Acetylmuramyl beta -1,4-N-acetylglucosaminidase, encoded by WP_075572411.1.
- N-Acetyl-D-glucosamine + ATP -> N-Acetyl-D-glucosamine 6-phosphate + ADP + H+ in the cytosol. N-acetylglucosamine kinase (EC 2.7.1.59), no gene assigned.
- 1,6-anhydrous-N-Acetylmuramate + ATP + H2O -> N-acetylmuramate 6-phosphate + ADP + H+ in the cytosol. 1,6-anhydrous-N-Acetylmuramate kinase, no gene assigned.
- N-Acetyl-D-glucosamine(anhydrous)N-Acetylmuramyl-tetrapeptide + H2O -> N-Acetyl-D-glucosamine + 1,6-anhydrous-N-Acetylmuramyl-tetrapeptide in the cytosol. N-Acetyl-D-glucosamine(anhydrous)N-Acetylmuramyl-tetrapeptide beta -1,4-N-acetylglucosaminidase, encoded by WP_075572411.1.
- 1,6-anhydrous-N-Acetylmuramyl-tetrapeptide + H2O -> L-alanine-D-glutamate-meso-2,6-diaminoheptanedioate-D-alanine + 1,6-anhydrous-N-Acetylmuramate in the cytosol. Anhydrous-N-Acetylmuramyl-tetrapeptide amidase, encoded by WP_075573397.1.
- H2O + Two disacharide linked murein units, tetrapeptide corsslinked tetrapeptide (A2pm->D-ala) (middle of chain) -> Two linked disacharide tetrapeptide murein units (uncrosslinked, middle of chain) in the periplasm. Murein D,D-endopeptidase (murein4px4p) (periplasm), no gene assigned.
- Two linked disacharide tetrapeptide murein units (uncrosslinked, middle of chain) -> 2 N-Acetyl-D-glucosamine(anhydrous)N-Acetylmuramyl-tetrapeptide in the periplasm. Murein lytic transglycosylase (murein4p4p) (periplasm), encoded by WP_075572663.1.
- H2O + Two disacharide linked murein units, tripeptide crosslinked tripeptide (A2pm->A2pm) (middle of chain) -> Two linked disacharide tripeptide murein units (uncrosslinked, middle of chain) in the periplasm. Murein L,D-endopeptidase (murein3px3p) (periplasm), encoded by WP_075572371.1 or WP_083222353.1.
- Two linked disacharide tripeptide murein units (uncrosslinked, middle of chain) -> 2 N-Acetyl-D-glucosamine(anhydrous)N-Acetylmuramyl-tripeptide in the periplasm. Murein lytic transglycosylase (murein3p3p) (periplasm), encoded by WP_075572663.1.
- N-Acetyl-D-glucosamine(anhydrous)N-Acetylmuramyl-tripeptide [periplasm] + H+ [periplasm] -> N-Acetyl-D-glucosamine(anhydrous)N-Acetylmuramyl-tripeptide [cytosol] + H+ [cytosol]. GlcNAc-anhMurNAc tripeptide transport in via proton symport (periplasm), no gene assigned.
- N-Acetyl-D-glucosamine(anhydrous)N-Acetylmuramyl-tripeptide + H2O -> L-alanine-D-glutamate-meso-2,6-diaminoheptanedioate + N-Acetyl-D-glucosamine(anhydrous)N-Acetylmuramic acid in the cytosol. N-Acetyl-D-glucosamine(anhydrous)N-Acetylmuramyl-tripeptide amidase, encoded by WP_075573397.1.
- N-Acetyl-D-glucosamine(anhydrous)N-Acetylmuramyl-tripeptide + H2O -> N-Acetyl-D-glucosamine + 1,6-anhydrous-N-Acetylmuramyl-tripeptide in the cytosol. N-Acetyl-D-glucosamine(anhydrous)N-Acetylmuramyl-tripeptide beta -1,4-N-acetylglucosaminidase, encoded by WP_075572411.1.
- 1,6-anhydrous-N-Acetylmuramyl-tripeptide + H2O -> L-alanine-D-glutamate-meso-2,6-diaminoheptanedioate + 1,6-anhydrous-N-Acetylmuramate in the cytosol. Anhydrous-N-Acetylmuramyl-tripeptide amidase, encoded by WP_075573397.1.
- H2O + Two disacharide linked murein units, pentapeptide corsslinked tripeptide (A2pm->A2pm) (middle of chain) -> Two linked disacharide pentapeptide and tripeptide murein units (uncrosslinked, middle of chain) in the periplasm. Murein L,D-endopeptidase (murein5px3p) (periplasm), encoded by WP_075572371.1 or WP_083222353.1.
- Two linked disacharide tetrapeptide and tripeptide murein units (uncrosslinked, middle of chain) -> N-Acetyl-D-glucosamine(anhydrous)N-Acetylmuramyl-tripeptide + N-Acetyl-D-glucosamine(anhydrous)N-Acetylmuramyl-tetrapeptide in the periplasm. Murein lytic transglycosylase (murein4p3p) (periplasm), encoded by WP_075572663.1.

Genes: WP_075573397.1, WP_075572411.1, WP_075572371.1, WP_083222353.1, WP_075572663.1

Subsystem: Murein Recycling